Valine, leucine and isoleucine biosynthesis in Gardnerella vaginalis HMP9231
Subsystem of 1009464.3 (emmamglass/bacterialvaginosis_interactions), a genome-scale metabolic model of Gardnerella vaginalis HMP9231. It holds 3 reactions and 3 genes.
The model file names no subsystems; reactions are grouped by the subsystem or pathway that their identifiers have in BiGG, VMH, KEGG or MetaCyc, so a group may be only a fragment of its pathway.
The model names genes by KEGG entries, such as gvh:HMPREF9231_0108. These are probably homologs, not this organism's own genes.

1. Valine--Pyruvate Aminotransferase, EC 2.6.1.66
   L-Valine + Pyruvate <-> 3-Methyl-2-oxobutanoate + L-Alanine  (cytosol)
   Genes: gvh:HMPREF9231_0108 or gvh:HMPREF9231_0773

2. Acetolactate Synthase, EC 2.2.1.6
   Pyruvate + H+ + 2-Oxobutyrate <-> CO2 + 2-Aceto-2-hydroxybutanoate  (cytosol)
   Genes: gvh:HMPREF9231_0674

3. (S)-2-acetolactate pyruvate-lyase (carboxylating), EC 2.2.1.6, 4.1.3.18
   2 Pyruvate + H+ -> CO2 + (2S)-2-hydroxy-2-methyl-3-oxobutanoate  (cytosol)
   Genes: gvh:HMPREF9231_0674

Genes: gvh:HMPREF9231_0108, gvh:HMPREF9231_0773, gvh:HMPREF9231_0674